Model Exported from COBRA Toolbox (emilpaulitz/PCM): MetaCyc:uracil degradation I (reductive)
Organism: an organism or community that the file does not name
5 reactions and 1 gene.

1. 3-ureidopropanoate amidohydrolase, EC 3.5.1.6
   H2O, water + H+, proton + 3-Ureidopropionate + 0.44695 prot_standard → beta-Alanine + CO2, carbon dioxide + Ammonia  (chloroplast)
   Note: Evidence and GPR from Uniprot or BRENDA

2. 5,6-Dihydrouracil:NADP+ oxidoreductase, EC 1.3.1.2
   NADP+ + 5,6-Dihydrouracil + 32.5326 prot_Q9LVI9 → NADPH + H+, proton + Uracil  (chloroplast)
   Genes: At3g17810

3. 5,6-Dihydrouracil:NADP+ oxidoreductase (reversible), EC 1.3.1.2
   NADPH + H+, proton + Uracil + 8.13316 prot_Q9LVI9 → NADP+ + 5,6-Dihydrouracil  (chloroplast)
   Genes: At3g17810

4. 5,6-dihydrouracil amidohydrolase, EC 3.5.2.2
   H2O, water + 5,6-Dihydrouracil + 0.44695 prot_standard → 3-Ureidopropionate  (chloroplast)
   Note: Evidence and GPR from Uniprot or BRENDA

5. 5,6-dihydrouracil amidohydrolase (reversible), EC 3.5.2.2
   3-Ureidopropionate + 0.44695 prot_standard → H2O, water + 5,6-Dihydrouracil  (chloroplast)
   Note: Evidence and GPR from Uniprot or BRENDA